One subsystem of AGORA 1.03 Streptococcus parasanguinis ATCC 903, a genome-scale metabolic model of Streptococcus parasanguinis ATCC 903: 32 reactions and 36 genes.

1. Cobinamide adenyltransferase, EC 2.5.1.17
   ATP + Cobinamide + proton <-> Adenosyl cobinamide + triphosphate(5-)  (cytosol)
   Genes: g.3590.peg.1793

2. Adenosyl cobinamide kinase, EC 2.7.1.156
   Adenosyl cobinamide + ATP -> Adenosyl cobinamide phosphate + ADP + proton  (cytosol)
   Genes: g.3590.peg.1643

3. Adenosyl cobinamide phosphate guanyltransferase, EC 2.7.7.62
   Adenosyl cobinamide phosphate + GTP + proton -> Adenosine-GDP-cobinamide + Diphosphate  (cytosol)
   Genes: 888048.3.peg.252

4. Adenosylcobalamin 5-phosphate synthase, EC 2.7.8.26
   Adenosine-GDP-cobinamide + N1-(alpha-D-ribosyl)-5,6-dimethylbenzimidazole -> Adenosylcobalamin + GMP + proton  (cytosol)
   Genes: 888048.3.peg.253

5. Adenosyl cobinamide kinase (GTP)
   Adenosyl cobinamide + GTP -> Adenosyl cobinamide phosphate + GDP + proton  (cytosol)
   Genes: g.3590.peg.1643

6. precorrin-3B C17-methyltransferase, EC 2.1.1.131
   S-Adenosyl-L-methionine + Precorrin 3B -> S-Adenosyl-L-homocysteine + 3 proton + Precorrin 4  (cytosol)
   Genes: g.3590.peg.1315

7. S adenosyl L methionine precorrin 1 C methyltransferase
   S-Adenosyl-L-methionine + Precorrin 1 <-> S-Adenosyl-L-homocysteine + dihydrosirohydrochlorin  (cytosol)
   Genes: g.3590.peg.1504

8. S adenosyl L methionine uroporphyrinogen III C methyltransferase
   S-Adenosyl-L-methionine + Uroporphyrinogen III <-> S-Adenosyl-L-homocysteine + proton + Precorrin 1  (cytosol)
   Genes: g.3590.peg.1504

9. precorrin-2 C20-methyltransferase, EC 2.1.1.130
   S-Adenosyl-L-methionine + dihydrosirohydrochlorin -> S-Adenosyl-L-homocysteine + proton + Precorrin 3 A  (cytosol)
   Genes: g.3590.peg.1090

10. sirohydrochlorin cobaltochelatase, EC 4.99.1.3
   Co2+ + dihydrosirohydrochlorin -> cobalt-precorrin 2 + 3 proton  (cytosol)
   Genes: 888048.3.peg.240

11. precorrin-2 C20-methyltransferase, EC 2.1.1.151
   S-Adenosyl-L-methionine + cobalt-precorrin 2 -> S-Adenosyl-L-homocysteine + cobalt-precorrin 3 + proton  (cytosol)
   Genes: 888048.3.peg.241

12. precorrin-3B C17-methyltransferase, EC 2.1.1.131
   S-Adenosyl-L-methionine + cobalt-precorrin 3 -> S-Adenosyl-L-homocysteine + cobalt-precorrin 4  (cytosol)
   Genes: 888048.3.peg.236 or 888048.3.peg.237

13. precorrin-4 C11-methyltransferase, EC 2.1.1.133
   S-Adenosyl-L-methionine + cobalt-precorrin 4 -> S-Adenosyl-L-homocysteine + cobalt-precorrin 5 + proton  (cytosol)
   Genes: 888048.3.peg.235

14. Precorrin-5 C1-methyltransferase, step 1
   cobalt-precorrin 5 + Water -> acetaldehyde + Cobalt-precorrin-5b + proton  (cytosol)
   Genes: g.3590.peg.1990

15. Precorrin-5 C1-methyltransferase, step 2
   S-Adenosyl-L-methionine + Cobalt-precorrin-5b -> S-Adenosyl-L-homocysteine + cobalt-precorrin 6  (cytosol)
   Genes: g.3590.peg.1142

16. precorrin-6A reductase, EC 1.3.1.54
   cobalt-precorrin 6 + proton + Nicotinamide adenine dinucleotide phosphate - reduced -> cobalt-dihydro-precorrin 6 + Nicotinamide adenine dinucleotide phosphate  (cytosol)
   Genes: 888048.3.peg.238

17. precorrin-6Y C5,15-methyltransferase (decarboxylating), EC 2.1.1.132
   2 S-Adenosyl-L-methionine + cobalt-dihydro-precorrin 6 -> 2 S-Adenosyl-L-homocysteine + carbon dioxide + cobalt-precorrin 8 + proton  (cytosol)
   Genes: 888048.3.peg.234

18. precorrin-8X methylmutase, EC 5.4.99.60
   cobalt-precorrin 8 <-> Cobyrinate  (cytosol)
   Genes: 888048.3.peg.230 or 888048.3.peg.231

19. Cob(II)yrinate a,c-diamide synthase (glutamine-hydrolysing)
   2 ATP + Cobyrinate + 2 L-glutamine + Water -> 2 ADP + Cob(II)yrinate a,c diamide + 2 L-glutamate(1-) + proton + Diphosphate  (cytosol)
   Genes: 888048.3.peg.228

20. cob(II)yrinic acid a,c-diamide reductase
   2 Cob(II)yrinate a,c diamide + Nicotinamide adenine dinucleotide - reduced -> 2 Cob(I)yrinate a,c diamide + proton + Nicotinamide adenine dinucleotide  (cytosol)
   Genes: 888048.3.peg.209 or 888048.3.peg.245

21. cob(I)yrinic acid a,c-diamide adenosyltransferase, EC 2.5.1.17
   ATP + Cob(I)yrinate a,c diamide + proton -> Adenosyl cobyrinate diamide + triphosphate(5-)  (cytosol)
   Genes: 888048.3.peg.209 or 888048.3.peg.245

22. adenosylcobyric acid synthase (glutamine-hydrolysing), EC 6.3.5.10
   Adenosyl cobyrinate diamide + 4 ATP + 4 L-glutamine + 4 Water -> adenosyl-cobyric acid + 4 ADP + 4 L-glutamate(1-) + 4 proton + 4 hydrogenphosphate  (cytosol)
   Genes: 888048.3.peg.1995 or 888048.3.peg.244

23. adenosylcobinamide-phosphate synthase, EC 6.3.1.10
   adenosyl-cobyric acid + 1-Aminopropan-2-ol + ATP -> Adenosyl cobinamide + ADP + proton + hydrogenphosphate  (cytosol)
   Genes: g.3590.peg.1070

24. adenosylcobinamide-phosphate synthase, EC 6.3.1.10
   adenosyl-cobyric acid + D-1-Aminopropan-2-ol O-phosphate + ATP -> Adenosyl cobinamide phosphate + ADP + proton + hydrogenphosphate  (cytosol)
   Genes: 888048.3.peg.229

25. precorrin-4 C11-methyltransferase, EC 2.1.1.133
   S-Adenosyl-L-methionine + Precorrin 4 -> S-Adenosyl-L-homocysteine + proton + Precorrin 5  (cytosol)
   Genes: g.3590.peg.1032

26. precorrin-6A reductase, EC 1.3.1.54
   proton + Nicotinamide adenine dinucleotide phosphate - reduced + Precorrin 6A -> Nicotinamide adenine dinucleotide phosphate + Precorrin 6B  (cytosol)
   Genes: g.3590.peg.1073

27. precorrin-6Y C5,15-methyltransferase (decarboxylating), EC 2.1.1.132
   2 S-Adenosyl-L-methionine + Precorrin 6B -> 2 S-Adenosyl-L-homocysteine + carbon dioxide + 2 proton + Precorrin 8  (cytosol)
   Genes: g.3590.peg.1694 or g.3590.peg.1841

28. precorrin-8X methylmutase, EC 5.4.99.61
   proton + Precorrin 8 -> Hydrogenobyrinate  (cytosol)
   Genes: (g.3590.peg.1992 or g.3590.peg.1311) or g.3590.peg.1703

29. Hydrogenobyrinate  <=> Hydrogenobyrinate a,c diamide
   2 ATP + 2 L-glutamine + Water + Hydrogenobyrinate -> 2 ADP + 2 L-glutamate(1-) + proton + Hydrogenobyrinate a,c diamide + Diphosphate  (cytosol)
   Genes: g.3590.peg.1560

30. alpha-ribazole 5-phosphate phosphatase, EC 3.1.3.73
   N1-(5-Phospho-alpha-D-ribosyl)-5,6-dimethylbenzimidazole + Water -> hydrogenphosphate + N1-(alpha-D-ribosyl)-5,6-dimethylbenzimidazole  (cytosol)
   Genes: g.3590.peg.1734

31. sirohydrochlorin cobaltochelatase, irreversible
   Co2+ + sirohydrochlorin -> cobalt-precorrin 2 + proton  (cytosol)
   Genes: g.3590.peg.1300

32. threonine-phosphate decarboxylase
   proton + L-Threonine O-3-phosphate -> D-1-Aminopropan-2-ol O-phosphate + carbon dioxide  (cytosol)
   Genes: g.3590.peg.1998

Genes: 888048.3.peg.252, g.3590.peg.1070, 888048.3.peg.229, 888048.3.peg.1995, 888048.3.peg.244, g.3590.peg.1643, 888048.3.peg.253, g.3590.peg.1793, 888048.3.peg.241, 888048.3.peg.236, 888048.3.peg.237, 888048.3.peg.235, g.3590.peg.1990, g.3590.peg.1142, 888048.3.peg.234, 888048.3.peg.238, 888048.3.peg.230, 888048.3.peg.231, 888048.3.peg.209, 888048.3.peg.245, 888048.3.peg.228, g.3590.peg.1504, g.3590.peg.1032, g.3590.peg.1315, g.3590.peg.1090, g.3590.peg.1073, g.3590.peg.1694, g.3590.peg.1841, g.3590.peg.1992, g.3590.peg.1311, g.3590.peg.1703, g.3590.peg.1560, g.3590.peg.1734, 888048.3.peg.240, g.3590.peg.1300, g.3590.peg.1998

Subsystem: Vitamin B12 metabolism